AGORA2 Escherichia coli BCE032 MS 12: Peptide metabolism
Organism: Escherichia coli BCE032 MS 12
18 reactions and 9 genes.

- L-alanyl-L-aspartate + H2O <=> L-alanine + L-aspartate in the cytosol. Hydrolysis of L-alanyl-L-aspartate (EC 3.4.11.23), encoded by (WP_001018194.1 or ECBCE032MS12_RS00925) or ECBCE032MS12_RS23400 or ECBCE032MS12_RS12885 or ECBCE032MS12_RS04950 or ECBCE032MS12_RS01580 or ECBCE032MS12_RS04410 or ECBCE032MS12_RS13575 or (ECBCE032MS12_RS24220 or ECBCE032MS12_RS04410).
- L-alanyl-L-glutamine + H2O <=> L-alanine + L-glutamine in the cytosol. Hydrolysis of L-alanyl-L-glutamine (EC 3.4.11.23), encoded by (ECBCE032MS12_RS00925 or WP_001018194.1) or ECBCE032MS12_RS23400 or ECBCE032MS12_RS12885 or ECBCE032MS12_RS04950 or ECBCE032MS12_RS01580 or ECBCE032MS12_RS04410 or ECBCE032MS12_RS13575 or (ECBCE032MS12_RS04410 or ECBCE032MS12_RS24220).
- L-alanyl-L-glutamate + H2O <=> L-alanine + L-glutamate in the cytosol. Hydrolysis of L-alanyl-L-glutamate (EC 3.4.11.23), encoded by (ECBCE032MS12_RS00925 or WP_001018194.1) or ECBCE032MS12_RS23400 or ECBCE032MS12_RS12885 or ECBCE032MS12_RS04950 or ECBCE032MS12_RS01580 or ECBCE032MS12_RS04410 or ECBCE032MS12_RS13575 or (ECBCE032MS12_RS24220 or ECBCE032MS12_RS04410).
- L-alanylglycine + H2O <=> L-alanine + Glycine in the cytosol. Hydrolysis of L-alanylglycine (EC 3.4.11.23), encoded by (WP_001018194.1 or ECBCE032MS12_RS00925) or ECBCE032MS12_RS23400 or ECBCE032MS12_RS12885 or ECBCE032MS12_RS04950 or ECBCE032MS12_RS01580 or ECBCE032MS12_RS04410 or ECBCE032MS12_RS13575 or (ECBCE032MS12_RS24220 or ECBCE032MS12_RS04410).
- L-alanyl-L-histidine + H2O <=> L-alanine + L-histidine in the cytosol. Hydrolysis of L-alanyl-L-histidine (EC 3.4.11.23), encoded by (WP_001018194.1 or ECBCE032MS12_RS00925) or ECBCE032MS12_RS23400 or ECBCE032MS12_RS12885 or ECBCE032MS12_RS04950 or ECBCE032MS12_RS01580 or ECBCE032MS12_RS04410 or ECBCE032MS12_RS13575 or (ECBCE032MS12_RS04410 or ECBCE032MS12_RS24220).
- L-alanyl-L-leucine + H2O <=> L-alanine + L-leucine in the cytosol. Hydrolysis of L-alanyl-L-leucine (EC 3.4.11.23), encoded by (WP_001018194.1 or ECBCE032MS12_RS00925) or ECBCE032MS12_RS23400 or ECBCE032MS12_RS12885 or ECBCE032MS12_RS04950 or ECBCE032MS12_RS01580 or ECBCE032MS12_RS04410 or ECBCE032MS12_RS13575 or (ECBCE032MS12_RS04410 or ECBCE032MS12_RS24220).
- L-alanyl-L-threonine + H2O <=> L-alanine + L-threonine in the cytosol. Hydrolysis of L-alanyl-L-threonine (EC 3.4.11.23), encoded by (ECBCE032MS12_RS00925 or WP_001018194.1) or ECBCE032MS12_RS23400 or ECBCE032MS12_RS12885 or ECBCE032MS12_RS04950 or ECBCE032MS12_RS01580 or ECBCE032MS12_RS04410 or ECBCE032MS12_RS13575 or (ECBCE032MS12_RS24220 or ECBCE032MS12_RS04410).
- H2O + L-methionyl-L-alanine <=> L-alanine + L-methionine in the cytosol. Hydrolysis of L-methionyl-L-alanine (EC 3.4.11.23), encoded by (WP_001018194.1 or ECBCE032MS12_RS00925) or ECBCE032MS12_RS23400 or ECBCE032MS12_RS12885 or ECBCE032MS12_RS04950 or ECBCE032MS12_RS01580 or ECBCE032MS12_RS04410 or ECBCE032MS12_RS13575 or (ECBCE032MS12_RS24220 or ECBCE032MS12_RS04410).
- Glycyl-L-methionine + H2O <=> Glycine + L-methionine in the cytosol. Hydrolysis of Glycyl-L-methionine (EC 3.4.11.23), encoded by (WP_001018194.1 or ECBCE032MS12_RS00925) or ECBCE032MS12_RS23400 or ECBCE032MS12_RS12885 or ECBCE032MS12_RS04950 or ECBCE032MS12_RS01580 or ECBCE032MS12_RS04410 or ECBCE032MS12_RS13575 or (ECBCE032MS12_RS24220 or ECBCE032MS12_RS04410).
- Glycyl-L-asparagine + H2O <=> L-asparagine + Glycine in the cytosol. Hydrolysis of Glycyl-L-asparagine (EC 3.4.11.23), encoded by (ECBCE032MS12_RS00925 or WP_001018194.1) or ECBCE032MS12_RS23400 or ECBCE032MS12_RS12885 or ECBCE032MS12_RS04950 or ECBCE032MS12_RS01580 or ECBCE032MS12_RS04410 or ECBCE032MS12_RS13575 or (ECBCE032MS12_RS04410 or ECBCE032MS12_RS24220).
- Glycyl-L-aspartate + H2O <=> L-aspartate + Glycine in the cytosol. Hydrolysis of Glycyl-L-aspartate (EC 3.4.11.23), encoded by (ECBCE032MS12_RS00925 or WP_001018194.1) or ECBCE032MS12_RS23400 or ECBCE032MS12_RS12885 or ECBCE032MS12_RS04950 or ECBCE032MS12_RS01580 or ECBCE032MS12_RS04410 or ECBCE032MS12_RS13575 or (ECBCE032MS12_RS24220 or ECBCE032MS12_RS04410).
- Glycyl-L-glutamine + H2O <=> L-glutamine + Glycine in the cytosol. Hydrolysis of Glycyl-L-glutamine (EC 3.4.11.23), encoded by (ECBCE032MS12_RS00925 or WP_001018194.1) or ECBCE032MS12_RS23400 or ECBCE032MS12_RS12885 or ECBCE032MS12_RS04950 or ECBCE032MS12_RS01580 or ECBCE032MS12_RS04410 or ECBCE032MS12_RS13575 or (ECBCE032MS12_RS04410 or ECBCE032MS12_RS24220).
- Glycyl-L-glutamate + H2O <=> L-glutamate + Glycine in the cytosol. Hydrolysis of Glycyl-L-glutamate (EC 3.4.11.23), encoded by (ECBCE032MS12_RS00925 or WP_001018194.1) or ECBCE032MS12_RS23400 or ECBCE032MS12_RS12885 or ECBCE032MS12_RS04950 or ECBCE032MS12_RS01580 or ECBCE032MS12_RS04410 or ECBCE032MS12_RS13575 or (ECBCE032MS12_RS24220 or ECBCE032MS12_RS04410).
- Glycylleucine + H2O <=> Glycine + L-leucine in the cytosol. Hydrolysis of Glycylleucine (EC 3.4.11.2), encoded by (ECBCE032MS12_RS00925 or WP_001018194.1) or ECBCE032MS12_RS23400 or ECBCE032MS12_RS12885 or ECBCE032MS12_RS04950 or ECBCE032MS12_RS01580 or ECBCE032MS12_RS04410 or ECBCE032MS12_RS13575 or (ECBCE032MS12_RS04410 or ECBCE032MS12_RS24220).
- Glycylphenylalanine + H2O <=> Glycine + L-phenylalanine in the cytosol. Hydrolysis of Glycylphenylalanine (EC 3.4.11.2), encoded by (ECBCE032MS12_RS00925 or WP_001018194.1) or ECBCE032MS12_RS23400 or ECBCE032MS12_RS12885 or ECBCE032MS12_RS04950 or ECBCE032MS12_RS01580 or ECBCE032MS12_RS04410 or ECBCE032MS12_RS13575 or (ECBCE032MS12_RS04410 or ECBCE032MS12_RS24220).
- Glycylproline + H2O <=> Glycine + L-proline in the cytosol. Hydrolysis of Prolylglycine (EC 3.4.13.18), encoded by (ECBCE032MS12_RS00925 or WP_001018194.1) or ECBCE032MS12_RS23400 or ECBCE032MS12_RS12885 or ECBCE032MS12_RS04950 or ECBCE032MS12_RS01580 or ECBCE032MS12_RS04410 or ECBCE032MS12_RS13575 or (ECBCE032MS12_RS24220 or ECBCE032MS12_RS04410).
- Glycyl-L-tyrosine + H2O <=> Glycine + L-tyrosine in the cytosol. Hydrolysis of Glycyl-L-tyrosine (EC 3.4.11.23), encoded by (ECBCE032MS12_RS00925 or WP_001018194.1) or ECBCE032MS12_RS23400 or ECBCE032MS12_RS12885 or ECBCE032MS12_RS04950 or ECBCE032MS12_RS01580 or ECBCE032MS12_RS04410 or ECBCE032MS12_RS13575 or (ECBCE032MS12_RS04410 or ECBCE032MS12_RS24220).
- Gly-Cys + H2O => L-cysteine + Glycine in the cytosol. Gly-Cys aminopeptidase, encoded by (WP_001018194.1 or ECBCE032MS12_RS00925) or ECBCE032MS12_RS23400 or ECBCE032MS12_RS12885 or ECBCE032MS12_RS04950 or ECBCE032MS12_RS01580 or ECBCE032MS12_RS04410 or ECBCE032MS12_RS13575 or (ECBCE032MS12_RS04410 or ECBCE032MS12_RS24220).

Genes: WP_001018194.1, ECBCE032MS12_RS00925, ECBCE032MS12_RS23400, ECBCE032MS12_RS12885, ECBCE032MS12_RS04950, ECBCE032MS12_RS01580, ECBCE032MS12_RS04410, ECBCE032MS12_RS13575, ECBCE032MS12_RS24220